AGORA2 Helicobacter pylori Hp A 5: Nucleotide interconversion
Organism: Helicobacter pylori Hp A 5
52 reactions and 29 genes.
Reactions are grouped by the subsystem they have in other AGORA2 strains.

1. 2,3-Cyclic UMP 3-nucleotidohydrolase (23PDE2), EC 3.1.4.16
   2,3-cyclic UMP(1-) + H2O -> 3-UMP(2-) + H+  (cytoplasm)
   Genes: AYS52_RS00900 or WP_001228596.1

2. 2,3-Cyclic CMP 3-nucleotidohydrolase (23PDE4), EC 3.1.4.16
   2,3-Cyclic CMP + H2O -> 3-cmp + H+  (cytoplasm)
   Genes: WP_001228596.1 or AYS52_RS00900

3. 2,3-Cyclic AMP 3-nucleotidohydrolase (23PDE7), EC 3.1.4.16
   2,3-Cyclic AMP + H2O -> 3-AMP(2-) + H+  (cytoplasm)
   Genes: WP_001228596.1 or AYS52_RS00900

4. 2,3-Cyclic GMP 3-nucleotidohydrolase (23PDE9), EC 3.1.4.16
   2,3-Cyclic GMP + H2O -> 3-GMP + H+  (cytoplasm)
   Genes: WP_001228596.1 or AYS52_RS00900

5. Adenylate Kinase (ADK1), EC 2.7.4.3
   AMP + ATP <-> 2 ADP  (cytoplasm)
   Genes: 992033.3.802_17.peg

6. adenylate kinase (Inorganic triphosphate) (ADK2), EC 2.7.4.3
   AMP + triphosphate(5-) <-> ADP + Diphosphate  (cytoplasm)
   Genes: WP_000811270.1 or AYS52_RS03815

7. Adentylate Kinase (GTP) (ADK3), EC 2.7.4.10, 2.7.4.4
   AMP + GTP <-> ADP + GDP  (cytoplasm)
   Genes: 992033.3.802_17.peg

8. Adenosine Kinase (ADNK1), EC 2.7.1.20, 2.7.1.74
   Adenosine + ATP -> ADP + AMP + H+  (cytoplasm)
   Genes: AYS52_RS04865 or WP_000601301.1

9. 3, 5-Bisphosphate Nucleotidase (BPNT), EC 3.1.3.7, 3.1.3.97
   H2O + adenosine 3,5-bismonophosphate(4-) -> AMP + phosphate  (cytoplasm)

10. Cytidylate Kinase (CMP) (CYTK1), EC 2.7.4.14, 2.7.4.25
   ATP + CMP <-> ADP + CDP  (cytoplasm)

11. adenylate kinase (CTP) (ADK5)
   AMP + CTP <-> ADP + CDP  (cytoplasm)
   Genes: 992033.3.802_17.peg

12. Nucleoside-Diphosphate Kinase (ATP:CDP) (NDPK3), EC 2.7.4.6
   ATP + CDP <-> ADP + CTP  (cytoplasm)
   Genes: AYS52_RS01360 or WP_000813752.1

13. dCTP deaminase (DCTPD2), EC 3.5.4.13
   CTP + H2O + H+ -> Ammonium + UTP  (cytoplasm)
   Genes: WP_000523105.1 or AYS52_RS02860

14. CTP Synthase (NH3) (CTPS1), EC 6.3.4.2
   ATP + Ammonium + UTP -> ADP + CTP + 2 H+ + phosphate  (cytoplasm)
   Genes: AYS52_RS02075

15. Nucleoside-Diphosphate Kinase (ATP:UDP) (NDPK2), EC 2.7.4.6
   ATP + UDP <-> ADP + UTP  (cytoplasm)
   Genes: 992033.3.297_16.peg

16. Uridine triphosphate:AMP phosphotransferase (UTPATPT), EC 2.7.4.10
   AMP + UTP <-> ADP + UDP  (cytoplasm)
   Genes: 992033.3.802_17.peg

17. Ribonucleoside-Diphosphate Reductase (CDP) (RNDR3), EC 1.17.4.1
   CDP + Reduced thioredoxin -> dCDP + H2O + Oxidized thioredoxin  (cytoplasm)
   Genes: AYS52_RS02820 or AYS52_RS04115

18. adenylate kinase (dCTP) (ADK8)
   AMP + dCTP <-> ADP + dCDP  (cytoplasm)
   Genes: 992033.3.802_17.peg

19. Nucleoside-Diphosphate Kinase (ATP:dCDP) (NDPK7), EC 2.7.4.6
   ATP + dCDP <-> ADP + dCTP  (cytoplasm)
   Genes: AYS52_RS01360 or WP_000813752.1

20. dCTP deaminase (DCTPD), EC 3.5.4.13
   dCTP + H2O + H+ -> dUTP + Ammonium  (cytoplasm)
   Genes: WP_000523105.1 or AYS52_RS02860

21. adenylate kinase (dUTP) (ADK11)
   AMP + dUTP <-> ADP + dUDP  (cytoplasm)
   Genes: 992033.3.802_17.peg

22. Nucleoside-Diphosphate Kinase (ATP:dUDP) (NDPK6), EC 2.7.4.6
   ATP + dUDP <-> ADP + dUTP  (cytoplasm)
   Genes: AYS52_RS01360 or WP_000813752.1

23. ATP:dUMP Phosphotransferase (URIDK3), EC 3.2.1.18
   ATP + dUMP <-> ADP + dUDP  (cytoplasm)
   Genes: AYS52_RS01970 or WP_001058030.1 or WP_000289026.1

24. Deoxyguanylate Kinase (dGMP:ATP) (DGK1), EC 2.7.4.12, 2.7.4.13, 2.7.4.8
   ATP + dGMP <-> ADP + dGDP  (cytoplasm)
   Genes: WP_001058030.1 or AYS52_RS01970 or WP_001058030.1 or AYS52_RS01970

25. adenylate kinase (dGTP) (ADK9)
   AMP + dGTP <-> ADP + dGDP  (cytoplasm)
   Genes: 992033.3.802_17.peg

26. Nucleoside-Diphosphate Kinase (ATP:dGDP) (NDPK5), EC 2.7.4.6
   ATP + dGDP <-> ADP + dGTP  (cytoplasm)
   Genes: AYS52_RS01360 or WP_000813752.1

27. Deoxyuridine Phosphorylase (DURIPP), EC 2.4.2.1, 2.4.2.2, 2.4.2.3, 2.4.2.4
   Deoxyuridine + phosphate <-> 2-Deoxy-D-ribose 1-phosphate + uracil  (cytoplasm)
   Genes: AYS52_RS05580 or WP_000187733.1 or WP_000725469.1 or WP_000922973.1

28. Nucleoside-Diphosphate Kinase (ATP:GDP) (NDPK1), EC 2.7.4.6
   ATP + GDP <-> ADP + GTP  (cytoplasm)
   Genes: AYS52_RS01360 or WP_000813752.1

29. Nucleoside-Diphosphate Kinase (ATP:DIDP) (NDPK10), EC 2.7.4.6
   ATP + dIDP <-> ADP + dITP(4-)  (cytoplasm)
   Genes: WP_000813752.1

30. Nucleoside-Diphosphate Kinase (ATP:IDP) (NDPK9), EC 2.7.4.6
   ATP + IDP(3-) <-> ADP + ITP(3-)  (cytoplasm)
   Genes: AYS52_RS01360 or WP_000813752.1

31. ATP:nucleoside-phosphate phosphotransferase (NPPH)
   ATP + Nucleoside phosphate <-> ADP + Nucleoside diphosphate  (cytoplasm)
   Genes: AYS52_RS01970 or WP_001058030.1

32. guanosine-3,5-bis(diphosphate) 3-diphosphatase (PPGPPDP), EC 3.1.7.2
   H2O + Guanosine 3,5-bis(diphosphate) -> GDP + Diphosphate  (cytoplasm)
   Genes: AYS52_RS04585

33. Purine-Nucleoside Phosphorylase (Adenosine) (PUNP1), EC 2.4.2.1
   Adenosine + phosphate <-> Adenine + alpha-D-Ribose 1-phosphate  (cytoplasm)
   Genes: AYS52_RS05580 or WP_000725469.1 or WP_000187733.1 or WP_000922973.1

34. Purine-Nucleoside Phosphorylase (Xanthosine) (PUNP7), EC 2.4.2.-, 2.4.2.1
   phosphate + xanthosine <-> alpha-D-Ribose 1-phosphate + Xanthine  (cytoplasm)
   Genes: AYS52_RS05580 or WP_000187733.1 or WP_000725469.1 or WP_000922973.1

35. Ribonucleoside-Diphosphate Reductase (ADP) (RNDR1), EC 1.17.4.1
   ADP + Reduced thioredoxin -> dADP + H2O + Oxidized thioredoxin  (cytoplasm)
   Genes: AYS52_RS02820 or AYS52_RS04115

36. adenylate kinase (dATP) (ADK7)
   AMP + dATP <-> ADP + dADP  (cytoplasm)
   Genes: 992033.3.802_17.peg

37. guanylate kinase (GMPdATP) (GK2), EC 2.7.4.8
   dATP + GMP <-> dADP + GDP  (cytoplasm)
   Genes: AYS52_RS01970 or WP_001058030.1

38. Nucleoside-Diphosphate Kinase (ATP:dADP) (NDPK8), EC 2.7.4.6
   ATP + dADP <-> ADP + dATP  (cytoplasm)
   Genes: AYS52_RS01360 or WP_000813752.1

39. ATP:AMP Phosphotransferase Ec:2.7.4.11 (r0345)
   ATP + dAMP(2-) <-> ADP + dADP  (cytoplasm)
   Genes: WP_000811270.1 or AYS52_RS03815

40. Ribonucleoside-Diphosphate Reductase (GDP) (RNDR2), EC 1.17.4.1
   GDP + Reduced thioredoxin -> dGDP + H2O + Oxidized thioredoxin  (cytoplasm)
   Genes: AYS52_RS02820 or AYS52_RS04115

41. Ribonucleoside-Diphosphate Reductase (UDP) (RNDR4), EC 1.17.4.1
   Reduced thioredoxin + UDP -> dUDP + H2O + Oxidized thioredoxin  (cytoplasm)
   Genes: AYS52_RS02820 or AYS52_RS04115

42. Sulfate Adenylyltransferase (SADT), EC 2.7.7.4
   ATP + H+ + sulfate -> 5-adenylyl sulfate(2-) + Diphosphate  (cytoplasm)
   Genes: 992033.3.1013_11.peg

43. Thymidylate Synthase (TMDS), EC 2.1.1.45
   dUMP + 5,10-Methylenetetrahydrofolate -> 7,8-Dihydrofolate + dTMP  (cytoplasm)

44. DTMP Kinase (DTMPK), EC 2.7.4.12, 2.7.4.13, 2.7.4.9
   ATP + dTMP -> ADP + dTDP  (cytoplasm)
   Genes: AYS52_RS06945 or WP_000289026.1

45. adenylate kinase (dTTP) (ADK10)
   AMP + dTTP <-> ADP + dTDP  (cytoplasm)
   Genes: 992033.3.802_17.peg

46. Nucleoside-Diphosphate Kinase (ATP:dTDP) (NDPK4), EC 2.7.4.6
   ATP + dTDP <-> ADP + dTTP  (cytoplasm)
   Genes: AYS52_RS01360 or WP_000813752.1

47. UMP Kinase (UMPK), EC 2.7.4.14, 2.7.4.22, 2.7.4.4
   ATP + UMP <-> ADP + UDP  (cytoplasm)
   Genes: WP_000811270.1 or AYS52_RS03815 or AYS52_RS01970 or WP_001058030.1

48. Adenylosuccinate Synthase (ADSS), EC 6.3.4.4
   L-aspartate + GTP + IMP -> N6-(1,2-Dicarboxyethyl)-AMP + GDP + 2 H+ + phosphate  (cytoplasm)
   Genes: 992033.3.362.peg

49. Guanylate Kinase (GMP:ATP) (GK1), EC 2.7.4.8
   ATP + GMP <-> ADP + GDP  (cytoplasm)
   Genes: WP_001058030.1 or AYS52_RS01970 or AYS52_RS01970 or WP_001058030.1

50. GMP Reductase (GMPR), EC 1.7.1.7
   GMP + 2 H+ + NADPH -> IMP + NADP+ + Ammonium  (cytoplasm)
   Genes: 992033.3.1054.peg

51. IMP Dehydrogenase (IMPD), EC 1.1.1.205
   H2O + IMP + NAD+ -> H+ + NADH + Xanthosine 5-phosphate  (cytoplasm)
   Genes: 992033.3.647_21.peg

52. GMP Synthase (GMPS2), EC 6.3.5.2
   ATP + L-glutamine + H2O + Xanthosine 5-phosphate -> AMP + L-glutamate + GMP + 2 H+ + Diphosphate  (cytoplasm)
   Genes: 992033.3.1031_17.peg